1-Acyl-sn-glycero-3-phosphoethanolamine (N-C14:0) metabolism (SMP0677996)

Organism: Helicobacter pylori (strain ATCC 700392 / 26695)
Category: Metabolite Pathway / Metabolic
Propagated by homology from SMP0653278

Description
The metabolism of 1-Acyl-sn-glycero-3-phosphoethanolamine compounds represents a tightly coordinated sequence of biosynthetic and degradative processes that connect lipid metabolism with central carbon pathways such as glycolysis. The pathway typically begins with the formation of glycerol 3-phosphate, generated through the NADPH-dependent reduction of dihydroxyacetone phosphate (DHAP) by glycerol-3-phosphate dehydrogenase, linking the lipid pathway to glycolytic intermediates. This glycerol 3-phosphate then serves as a foundational scaffold for phospholipid biosynthesis. In the first acylation step, glycerol-3-phosphate acyltransferase transfers an acyl group from a corresponding acyl-CoA (such as lauroyl-, myristoyl-, or palmitoyl-CoA) to the sn-1 position, producing a lysophosphatidic acid (LysoPA) species. A second acyl chain, typically unsaturated, is added at the sn-2 position by 1-acylglycerol-3-phosphate O-acyltransferase, forming a fully acylated phosphatidic acid (PA). This PA is then activated by CDP-diglyceride synthetase using cytidine triphosphate (CTP) to yield CDP-diacylglycerol (CDP-DG), a key intermediate in the biosynthesis of phospholipids. Through the action of phosphatidylserine synthase, L-serine is incorporated to form phosphatidylserine (PS), which is subsequently decarboxylated by phosphatidylserine decarboxylase to produce phosphatidylethanolamine (PE). This PE can then undergo N-acylation of its ethanolamine headgroup, catalyzed by phospholipase A1, which transfers an additional acyl group (often saturated) from an acyl-CoA to form 1-Acyl-sn-glycero-3-phosphoethanolamine (N-acyl-PE). At this point, the N-acyl-PE molecule may function as a membrane-associated signaling or structural lipid. However, it can also be routed back into central metabolism. Glycerophosphoryl diester phosphodiesterase hydrolyzes the compound to yield 1-acyl-sn-glycerol 3-phosphate, ethanolamine, and a proton. The liberated ethanolamine is further catabolized by ethanolamine ammonia-lyase, which converts it into acetaldehyde and ammonia. Acetaldehyde is then oxidized by acetaldehyde dehydrogenase in the presence of NAD⁺ and Coenzyme A to form acetyl-CoA, a core metabolic intermediate that feeds directly into the TCA cycle or glycolysis via the acetyl-CoA.